# Microbial metabolism in diverse environments - Mannheimia haemolytica D171
KEGG pathway mham01120
Organism: Mannheimia haemolytica D171 (Prokaryotes > Bacteria > other Gammaproteobacteria > Mannheimia)
Derived from the reference map by orthology, which does not show that the pathway is active here.
Class: Pathway map

[Pentose phosphate pathway (Pentose phosphate cycle) (module M00004, complete in this genome)]
1) beta-D-Glucose 6-phosphate <=> D-Glucono-1,5-lactone 6-phosphate. beta-D-Glucose 6-phosphate + NADP+ <=> D-Glucono-1,5-lactone 6-phosphate + NADPH + H+ (R02736, EC 1.1.1.363, 1.1.1.49). Catalysed by glucose-6-phosphate 1-dehydrogenase: J450_05235. Alternatively: beta-D-Glucose 6-phosphate + NAD+ <=> D-Glucono-1,5-lactone 6-phosphate + NADH + H+ (R10907, EC 1.1.1.363). Catalysed by glucose-6-phosphate 1-dehydrogenase: J450_05235.
2) D-Glucono-1,5-lactone 6-phosphate <=> 6-Phospho-D-gluconate. D-Glucono-1,5-lactone 6-phosphate + H2O <=> 6-Phospho-D-gluconate (R02035, EC 3.1.1.31). Catalysed by 6-phosphogluconolactonase: J450_05230.
3) 6-Phospho-D-gluconate <=> D-Ribulose 5-phosphate. 6-Phospho-D-gluconate + NADP+ <=> D-Ribulose 5-phosphate + CO2 + NADPH + H+ (R01528, EC 1.1.1.44). Catalysed by 6-phosphogluconate dehydrogenase: J450_05210. Alternatively: 6-Phospho-D-gluconate + NAD+ <=> D-Ribulose 5-phosphate + CO2 + NADH + H+ (R10221, EC 1.1.1.343). Catalysed by 6-phosphogluconate dehydrogenase: J450_05210.
4) D-Ribulose 5-phosphate <=> D-Xylulose 5-phosphate (R01529, EC 5.1.3.1). Catalysed by ribulose-phosphate 3-epimerase: J450_05580.
5) From the product of step 3: D-Ribulose 5-phosphate <=> D-Ribose 5-phosphate. D-Ribose 5-phosphate <=> D-Ribulose 5-phosphate (R01056, EC 5.3.1.6). Catalysed by ribose 5-phosphate isomerase A: J450_09030.
6) D-Ribose 5-phosphate + D-Xylulose 5-phosphate <=> Sedoheptulose 7-phosphate + D-Glyceraldehyde 3-phosphate. Sedoheptulose 7-phosphate + D-Glyceraldehyde 3-phosphate <=> D-Ribose 5-phosphate + D-Xylulose 5-phosphate (R01641, EC 2.2.1.1). Catalysed by transketolase: J450_11060.
7) Sedoheptulose 7-phosphate + D-Glyceraldehyde 3-phosphate <=> D-Erythrose 4-phosphate + D-Fructose 6-phosphate (R08575, EC 2.2.1.2). Catalysed by transaldolase: J450_06750.
8) D-Erythrose 4-phosphate + D-Xylulose 5-phosphate <=> D-Fructose 6-phosphate + D-Glyceraldehyde 3-phosphate. D-Fructose 6-phosphate + D-Glyceraldehyde 3-phosphate <=> D-Erythrose 4-phosphate + D-Xylulose 5-phosphate (R01067, EC 2.2.1.1). Catalysed by transketolase: J450_11060.
9) D-Fructose 6-phosphate <=> alpha-D-Glucose 6-phosphate. alpha-D-Glucose 6-phosphate <=> D-Fructose 6-phosphate (R13199, EC 5.3.1.9). Catalysed by glucose-6-phosphate isomerase: J450_03170.
10) alpha-D-Glucose 6-phosphate <=> beta-D-Glucose 6-phosphate (R02739, EC 5.1.3.15, 5.3.1.9). Catalysed by glucose-6-phosphate 1-epimerase: J450_08810; glucose-6-phosphate isomerase: J450_03170.

[Ascorbate degradation, ascorbate => D-xylulose-5P (module M00550, complete in this genome)]
1) Ascorbate <=> L-Ascorbate 6-phosphate. Protein N(pi)-phospho-L-histidine + Ascorbate <=> Protein histidine + L-Ascorbate 6-phosphate (R07671, EC 2.7.1.194). Catalysed by ascorbate PTS system EIIA or EIIAB component: J450_06295; ascorbate PTS system EIIB component: J450_06185; ascorbate PTS system EIIC component: ulaA (J450_06190).
2) L-Ascorbate 6-phosphate <=> 3-Dehydro-L-gulonate 6-phosphate. L-Ascorbate 6-phosphate + H2O <=> 3-Dehydro-L-gulonate 6-phosphate (R07677, EC 3.1.1.-). Catalysed by L-ascorbate 6-phosphate lactonase: J450_06290.
3) 3-Dehydro-L-gulonate 6-phosphate <=> L-Xylulose 5-phosphate. 3-Dehydro-L-gulonate 6-phosphate + H+ <=> L-Xylulose 5-phosphate + CO2 (R07125, EC 4.1.1.85). Catalysed by 3-dehydro-L-gulonate-6-phosphate decarboxylase: ulaD (J450_06300).
4) L-Xylulose 5-phosphate <=> L-Ribulose 5-phosphate. L-Ribulose 5-phosphate <=> L-Xylulose 5-phosphate (R03244, EC 5.1.3.22). Catalysed by L-ribulose-5-phosphate 3-epimerase: J450_06280.
5) L-Ribulose 5-phosphate <=> D-Xylulose 5-phosphate (R05850, EC 5.1.3.4). Catalysed by L-ribulose-5-phosphate 4-epimerase: sgbE (J450_06275).

[Phosphate acetyltransferase-acetate kinase pathway, acetyl-CoA => acetate (module M00579, complete in this genome)]
1) Acetyl-CoA <=> Acetyl phosphate. Acetyl-CoA + Orthophosphate <=> CoA + Acetyl phosphate (R00230, EC 2.3.1.8). Catalysed by phosphate acetyltransferase: J450_00735.
2) Acetyl phosphate <=> Acetate. ATP + Acetate <=> ADP + Acetyl phosphate (R00315, EC 2.7.2.1). Catalysed by acetate kinase: J450_00740.

[CAM (Crassulacean acid metabolism), dark (module M00168, complete in this genome)]
1) Phosphoenolpyruvate + CO2 <=> Oxaloacetate. Orthophosphate + Oxaloacetate <=> H2O + Phosphoenolpyruvate + CO2 (R00345, EC 4.1.1.31). Catalysed by phosphoenolpyruvate carboxylase: J450_02340.
2) Oxaloacetate <=> (S)-Malate. (S)-Malate + NAD+ <=> Oxaloacetate + NADH + H+ (R00342, EC 1.1.1.37). Catalysed by malate dehydrogenase: J450_04395.

[Reductive pentose phosphate cycle (Calvin cycle) (module M00165, partly present)]
1) CO2 + D-Ribulose 1,5-bisphosphate <=> 3-Phospho-D-glycerate. Reaction R00024. No gene is listed for this step.
2) 3-Phospho-D-glycerate <=> 3-Phospho-D-glyceroyl phosphate. ATP + 3-Phospho-D-glycerate <=> ADP + 3-Phospho-D-glyceroyl phosphate (R01512, EC 2.7.2.3). Catalysed by phosphoglycerate kinase: J450_03300.
3) 3-Phospho-D-glyceroyl phosphate <=> D-Glyceraldehyde 3-phosphate. D-Glyceraldehyde 3-phosphate + Orthophosphate + NAD+ <=> 3-Phospho-D-glyceroyl phosphate + NADH + H+ (R01061, EC 1.2.1.12). Catalysed by glyceraldehyde 3-phosphate dehydrogenase (phosphorylating): J450_01420.
4) D-Glyceraldehyde 3-phosphate <=> Glycerone phosphate (R01015, EC 5.3.1.1). Catalysed by triosephosphate isomerase (TIM): J450_05525.
5) D-Glyceraldehyde 3-phosphate + Glycerone phosphate <=> D-Fructose 1,6-bisphosphate. D-Fructose 1,6-bisphosphate <=> Glycerone phosphate + D-Glyceraldehyde 3-phosphate (R01068, EC 4.1.2.13). Catalysed by fructose-bisphosphate aldolase, class II: J450_03295.
6) D-Fructose 1,6-bisphosphate <=> D-Fructose 6-phosphate. D-Fructose 1,6-bisphosphate + H2O <=> D-Fructose 6-phosphate + Orthophosphate (R00762, EC 3.1.3.11). Catalysed by fructose-1,6-bisphosphatase II: J450_00690; fructose-1,6-bisphosphatase I: J450_08805.
7) D-Fructose 6-phosphate + D-Glyceraldehyde 3-phosphate <=> D-Erythrose 4-phosphate + D-Xylulose 5-phosphate. Reaction R01067 (J450_11060), as in step 8 of module M00004.
8) D-Erythrose 4-phosphate + Glycerone phosphate <=> Sedoheptulose 1,7-bisphosphate. Sedoheptulose 1,7-bisphosphate <=> Glycerone phosphate + D-Erythrose 4-phosphate (R01829, EC 4.1.2.13). Catalysed by fructose-bisphosphate aldolase, class II: J450_03295.
9) From the product of step 7: D-Erythrose 4-phosphate + D-Fructose 6-phosphate <=> Sedoheptulose 7-phosphate + D-Glyceraldehyde 3-phosphate. Reaction R08575 (J450_06750), as in step 7 of module M00004.
10) From the product of step 8: Sedoheptulose 1,7-bisphosphate <=> Sedoheptulose 7-phosphate. Reaction R01845. No gene is listed for this step.
11) Sedoheptulose 7-phosphate + D-Glyceraldehyde 3-phosphate <=> D-Ribose 5-phosphate + D-Xylulose 5-phosphate. Reaction R01641 (J450_11060), as in step 6 of module M00004.
12) D-Ribose 5-phosphate <=> D-Ribulose 5-phosphate. Reaction R01056 (J450_09030), as in step 5 of module M00004.
13) From the product of step 11: D-Xylulose 5-phosphate <=> D-Ribulose 5-phosphate. Reaction R01529 (J450_05580), as in step 4 of module M00004.
14) D-Ribulose 5-phosphate <=> D-Ribulose 1,5-bisphosphate. Reaction R01523. No gene is listed for this step.

[Reductive citrate cycle (Arnon-Buchanan cycle) (module M00173, partly present)]
1) Acetyl-CoA <=> Pyruvate. Reaction R01196 or R10866. No gene is listed for this step.
2) Pyruvate <=> Phosphoenolpyruvate. Reaction R00199 or R00206. No gene is listed for this step.
3) Phosphoenolpyruvate <=> Oxaloacetate. Reaction R00345 (J450_02340), as in step 1 of module M00168.
4) Oxaloacetate <=> (S)-Malate. Reaction R00342 (J450_04395), as in step 2 of module M00168.
5) (S)-Malate <=> Fumarate. (S)-Malate <=> Fumarate + H2O (R01082, EC 4.2.1.2). Catalysed by fumarate hydratase, class II: J450_06405.
6) Fumarate <=> Succinate. Quinone + Succinate <=> Hydroquinone + Fumarate (R02164, EC 1.3.5.1). Catalysed by succinate dehydrogenase flavoprotein subunit: J450_06485; succinate dehydrogenase iron-sulfur subunit: J450_06480; succinate dehydrogenase subunit C: J450_06475; succinate dehydrogenase subunit D: J450_06470.
7) Succinate <=> Succinyl-CoA. ATP + Succinate + CoA <=> ADP + Orthophosphate + Succinyl-CoA (R00405, EC 6.2.1.5). Catalysed by succinyl-CoA synthetase alpha subunit: J450_01535; succinyl-CoA synthetase beta subunit: sucC (J450_01530).
8) Succinyl-CoA <=> 2-Oxoglutarate. Reaction R01197. No gene is listed for this step.
9) 2-Oxoglutarate <=> Isocitrate. Isocitrate + NADP+ <=> 2-Oxoglutarate + CO2 + NADPH + H+ (R00267, EC 1.1.1.42). Catalysed by isocitrate dehydrogenase: J450_00850.
10) Isocitrate <=> cis-Aconitate. Isocitrate <=> cis-Aconitate + H2O (R01900, EC 4.2.1.3). Catalysed by aconitate hydratase 2 / 2-methylisocitrate dehydratase: J450_00845.
11) cis-Aconitate <=> Citrate. Citrate <=> cis-Aconitate + H2O (R01325, EC 4.2.1.3). Catalysed by aconitate hydratase 2 / 2-methylisocitrate dehydratase: J450_00845.
12) Citrate <=> (3S)-Citryl-CoA. Reaction R01322. No gene is listed for this step.
13) (3S)-Citryl-CoA <=> Oxaloacetate + Acetyl-CoA. Reaction R00354. No gene is listed for this step.

[Formaldehyde assimilation, serine pathway (module M00346, partly present)]
1) Glycine <=> L-Serine. 5,10-Methylenetetrahydrofolate + Glycine + H2O <=> Tetrahydrofolate + L-Serine (R00945, EC 2.1.2.1). Catalysed by glycine hydroxymethyltransferase: J450_04200.
2) L-Serine <=> Hydroxypyruvate. Reaction R00588. No gene is listed for this step.
3) Hydroxypyruvate <=> D-Glycerate. D-Glycerate + NAD+ <=> Hydroxypyruvate + NADH + H+ (R01388, EC 1.1.1.29). Catalysed by glycerate dehydrogenase: J450_04285.
4) D-Glycerate <=> 2-Phospho-D-glycerate. D-Glycerate + ATP <=> 2-Phospho-D-glycerate + ADP (R08572, EC 2.7.1.165). Catalysed by glycerate 2-kinase: J450_06305.
5) 2-Phospho-D-glycerate <=> Phosphoenolpyruvate. 2-Phospho-D-glycerate <=> Phosphoenolpyruvate + H2O (R00658, EC 4.2.1.11). Catalysed by enolase 1/2/3: eno (J450_10480).
6) Phosphoenolpyruvate <=> Oxaloacetate. Reaction R00345 (J450_02340), as in step 1 of module M00168.
7) Oxaloacetate <=> (S)-Malate. Reaction R00342 (J450_04395), as in step 2 of module M00168.
8) (S)-Malate <=> L-Malyl-CoA. Reaction R01256. No gene is listed for this step.
9) L-Malyl-CoA <=> Glyoxylate. Reaction R00473. No gene is listed for this step.
10) Glyoxylate <=> Glycine. Reaction R00588. No gene is listed for this step.

[Ectoine biosynthesis, aspartate => ectoine (module M00033, partly present)]
1) L-Aspartate <=> 4-Phospho-L-aspartate. ATP + L-Aspartate <=> ADP + 4-Phospho-L-aspartate (R00480, EC 2.7.2.4). Catalysed by aspartate kinase: J450_01095; bifunctional aspartokinase / homoserine dehydrogenase 1: thrA (J450_03215).
2) 4-Phospho-L-aspartate <=> L-Aspartate 4-semialdehyde. L-Aspartate 4-semialdehyde + Orthophosphate + NADP+ <=> 4-Phospho-L-aspartate + NADPH + H+ (R02291, EC 1.2.1.11). Catalysed by aspartate-semialdehyde dehydrogenase: J450_11820.
3) L-Aspartate 4-semialdehyde <=> L-2,4-Diaminobutanoate. L-Glutamate + L-Aspartate 4-semialdehyde <=> 2-Oxoglutarate + L-2,4-Diaminobutanoate (R06977, EC 2.6.1.76). Catalysed by diaminobutyrate-2-oxoglutarate transaminase: J450_08495.
4) L-2,4-Diaminobutanoate <=> N(gamma)-Acetyldiaminobutyrate. Reaction R06978. No gene is listed for this step.
5) N(gamma)-Acetyldiaminobutyrate <=> Ectoine. Reaction R06979. No gene is listed for this step.

[Dissimilatory nitrate reduction, nitrate => ammonia (module M00530, partly present)]
1) Nitrate => Nitrite. Nitrite + Acceptor + H2O <=> Nitrate + Reduced acceptor (R00798, EC 1.7.99.-). Catalysed by nitrate reductase (cytochrome): J450_08525; nitrate reductase (cytochrome), electron transfer subunit: J450_08540. Alternatively: 2 Ferrocytochrome + Nitrate <=> 2 Ferricytochrome + Nitrite + H2O (R03071, EC 1.9.6.1). Catalysed by nitrate reductase (cytochrome): J450_08525.
2) Nitrite <=> Ammonia. Ammonia + 2 H2O + 6 Ferricytochrome c <=> Nitrite + 6 Ferrocytochrome c + 6 H+ (R05712, EC 1.7.2.2). Catalysed by nitrite reductase (cytochrome c-552): nrfA (J450_09595).

[Further reactions]
* Acetyl-CoA <=> Malonyl-CoA. ATP + Acetyl-CoA + HCO3- <=> ADP + Orthophosphate + Malonyl-CoA (R00742, EC 6.4.1.2). Catalysed by acetyl-CoA carboxylase, biotin carboxylase subunit: J450_08225; acetyl-CoA carboxylase carboxyl transferase subunit alpha: J450_06260; acetyl-CoA carboxylase carboxyl transferase subunit beta: J450_00950; acetyl-CoA carboxylase biotin carboxyl carrier protein: J450_08230.
* Acetaldehyde <=> Acetyl-CoA. Acetaldehyde + CoA + NAD+ <=> Acetyl-CoA + NADH + H+ (R00228, EC 1.2.1.10). Catalysed by acetaldehyde dehydrogenase / alcohol dehydrogenase: J450_02880.
* Oxaloacetate + Acetyl-CoA <=> Citrate. Citrate + CoA <=> Acetyl-CoA + H2O + Oxaloacetate (R00351, EC 2.3.3.1). Catalysed by citrate synthase: gltA (J450_00855).
* Isocitrate <=> Oxalosuccinate. Isocitrate + NADP+ <=> Oxalosuccinate + NADPH + H+ (R01899, EC 1.1.1.42). Catalysed by isocitrate dehydrogenase: J450_00850.
* Oxalosuccinate <=> 2-Oxoglutarate. Oxalosuccinate <=> 2-Oxoglutarate + CO2 (R00268, EC 1.1.1.42). Catalysed by isocitrate dehydrogenase: J450_00850.
* 2-Oxoglutarate <=> L-Glutamate. L-Glutamate + NADP+ + H2O <=> 2-Oxoglutarate + Ammonia + NADPH + H+ (R00248, EC 1.4.1.4). Catalysed by glutamate dehydrogenase (NADP+): J450_00445.
* 5-Oxopentanoate <=> Glutarate. 5-Oxopentanoate + NAD+ + H2O <=> Glutarate + NADH + H+ (R02401, EC 1.2.1.20). Catalysed by succinate-semialdehyde dehydrogenase / glutarate-semialdehyde dehydrogenase: gabD (J450_08095).
* L-Lysine <=> D-Lysine (R00460, EC 5.1.1.10). Catalysed by amino-acid racemase: J450_05215.
* 10-Formyltetrahydrofolate <=> 5,10-Methenyltetrahydrofolate. 5,10-Methenyltetrahydrofolate + H2O <=> 10-Formyltetrahydrofolate + H+ (R01655, EC 3.5.4.9). Catalysed by methylenetetrahydrofolate dehydrogenase (NADP+) / methenyltetrahydrofolate cyclohydrolase: J450_02700.
* 5,10-Methenyltetrahydrofolate <=> 5,10-Methylenetetrahydrofolate. 5,10-Methylenetetrahydrofolate + NADP+ <=> 5,10-Methenyltetrahydrofolate + NADPH (R01220, EC 1.5.1.5). Catalysed by methylenetetrahydrofolate dehydrogenase (NADP+) / methenyltetrahydrofolate cyclohydrolase: J450_02700.
* 5,10-Methylenetetrahydrofolate <=> 5-Methyltetrahydrofolate. 5-Methyltetrahydrofolate + NAD+ <=> 5,10-Methylenetetrahydrofolate + NADH + H+ (R07168, EC 1.5.1.54). Catalysed by methylenetetrahydrofolate reductase (NADH): metF (J450_09860).
* (2R)-3-Sulfolactate <=> 3-Sulfopyruvate. (2R)-3-Sulfolactate + NAD+ <=> 3-Sulfopyruvate + NADH + H+ (R07136, EC 1.1.1.37). Catalysed by malate dehydrogenase: J450_04395.
* D-Galacturonate <=> D-Tagaturonate (R01983, EC 5.3.1.12). Catalysed by glucuronate isomerase: J450_06650.
* 2-Dehydro-3-deoxy-6-phospho-D-gluconate <=> Pyruvate + D-Glyceraldehyde 3-phosphate. 2-Dehydro-3-deoxy-6-phospho-D-gluconate <=> D-Glyceraldehyde 3-phosphate + Pyruvate (R05605, EC 4.1.2.14). Catalysed by 2-dehydro-3-deoxyphosphogluconate aldolase / (4S)-4-hydroxy-2-oxoglutarate aldolase: J450_06655.
* 3-Oxopropanoate <=> Acetyl-CoA. 3-Oxopropanoate + CoA + NAD+ <=> Acetyl-CoA + CO2 + NADH + H+ (R00705, EC 1.2.1.18, 1.2.1.27). Catalysed by malonate-semialdehyde dehydrogenase (acetylating) / methylmalonate-semialdehyde dehydrogenase: J450_08105.
* 3-Oxopropanoate <=> Acetyl-CoA. 3-Oxopropanoate + CoA + NADP+ <=> Acetyl-CoA + CO2 + NADPH + H+ (R00706, EC 1.2.1.18). Catalysed by malonate-semialdehyde dehydrogenase (acetylating) / methylmalonate-semialdehyde dehydrogenase: J450_08105.
* D-Fructose 6-phosphate <=> D-Fructose 1,6-bisphosphate. ATP + D-Fructose 6-phosphate <=> ADP + D-Fructose 1,6-bisphosphate (R00756, EC 2.7.1.11). Catalysed by 6-phosphofructokinase 1: J450_02685.
* Oxaloacetate <=> Phosphoenolpyruvate. ATP + Oxaloacetate <=> ADP + Phosphoenolpyruvate + CO2 (R00341, EC 4.1.1.49). Catalysed by phosphoenolpyruvate carboxykinase (ATP): J450_11705.
* (S)-Malate <=> Pyruvate + CO2. (S)-Malate + NADP+ <=> Pyruvate + CO2 + NADPH + H+ (R00216, EC 1.1.1.40). Catalysed by malate dehydrogenase (oxaloacetate-decarboxylating)(NADP+): J450_01940.
* Sulfite <=> Hydrogen sulfide. Hydrogen sulfide + 3 NADP+ + 3 H2O <=> Sulfite + 3 NADPH + 3 H+ (R00858, EC 1.8.1.2). Catalysed by sulfite reductase (NADPH) flavoprotein alpha-component: J450_06340.
* (Z)-But-2-ene-1,2,3-tricarboxylate <=> (2S,3R)-3-Hydroxybutane-1,2,3-tricarboxylate. (2S,3R)-3-Hydroxybutane-1,2,3-tricarboxylate <=> (Z)-But-2-ene-1,2,3-tricarboxylate + H2O (R04425, EC 4.2.1.99). Catalysed by aconitate hydratase 2 / 2-methylisocitrate dehydratase: J450_00845.
* Ethylene glycol <=> Glycolaldehyde. Ethylene glycol + NAD+ <=> Glycolaldehyde + NADH + H+ (R01781, EC 1.1.1.77). Catalysed by lactaldehyde reductase: J450_07320.
* Glycolaldehyde <=> Glycolate. Glycolaldehyde + NAD+ + H2O <=> Glycolate + NADH + H+ (R01333, EC 1.2.1.21). Catalysed by lactaldehyde dehydrogenase / glycolaldehyde dehydrogenase: J450_07315.
* Glycolate <=> Glyoxylate. Glycolate + NAD+ <=> Glyoxylate + NADH + H+ (R00717, EC 1.1.1.29). Catalysed by glycerate dehydrogenase: J450_04285.
* Pyruvate <=> Phosphoenolpyruvate. ATP + Pyruvate <=> ADP + Phosphoenolpyruvate (R00200, EC 2.7.1.40). Catalysed by pyruvate kinase: J450_03470.
* Pyruvate <=> Acetyl-CoA. Pyruvate + CoA + NAD+ <=> Acetyl-CoA + CO2 + NADH + H+ (R00209, EC 1.2.1.104). Catalysed by pyruvate dehydrogenase E1 component: aceE (J450_00105); dihydrolipoyl dehydrogenase: J450_00115; pyruvate dehydrogenase E2 component (dihydrolipoyllysine-residue acetyltransferase): aceF (J450_00110).
* Pyruvate <=> Acetyl-CoA. Acetyl-CoA + Formate <=> CoA + Pyruvate (R00212, EC 2.3.1.54). Catalysed by formate C-acetyltransferase: J450_09740.
* Succinate semialdehyde <=> Succinate. Succinate semialdehyde + NAD+ + H2O <=> Succinate + NADH + H+ (R00713, EC 1.2.1.16). Catalysed by succinate-semialdehyde dehydrogenase / glutarate-semialdehyde dehydrogenase: gabD.
* Succinate semialdehyde <=> Succinate. Succinate semialdehyde + NADP+ + H2O <=> Succinate + NADPH + H+ (R00714, EC 1.2.1.16, 1.2.1.79). Catalysed by succinate-semialdehyde dehydrogenase / glutarate-semialdehyde dehydrogenase: gabD.
* 2-Oxoglutarate <=> Succinyl-CoA. 2-Oxoglutarate + CoA + NAD+ <=> Succinyl-CoA + CO2 + NADH + H+ (R08549, EC 1.2.1.105). Catalysed by 2-oxoglutarate dehydrogenase E1 component: J450_01520; dihydrolipoyl dehydrogenase: J450_00115; 2-oxoglutarate dehydrogenase E2 component (dihydrolipoamide succinyltransferase): J450_01525.
* L-Glutamate <=> L-Glutamyl-tRNA(Glu). tRNA(Glu) + L-Glutamate + ATP <=> L-Glutamyl-tRNA(Glu) + Diphosphate + AMP (R05578, EC 6.1.1.17). Catalysed by glutamyl-tRNA synthetase: gltX (J450_04925).
* L-Glutamyl-tRNA(Glu) <=> (S)-4-Amino-5-oxopentanoate. L-Glutamyl-tRNA(Glu) + NADPH + H+ <=> (S)-4-Amino-5-oxopentanoate + tRNA(Glu) + NADP+ (R04109, EC 1.2.1.70). Catalysed by glutamyl-tRNA reductase: hemA (J450_11300).
* (S)-4-Amino-5-oxopentanoate <=> 5-Aminolevulinate. 5-Aminolevulinate <=> (S)-4-Amino-5-oxopentanoate (R02272, EC 5.4.3.8). Catalysed by glutamate-1-semialdehyde 2,1-aminomutase: J450_06010.
* 5-Aminolevulinate <=> Porphobilinogen. 2 5-Aminolevulinate <=> Porphobilinogen + 2 H2O (R00036, EC 4.2.1.24). Catalysed by porphobilinogen synthase: J450_05630.
* Porphobilinogen <=> Hydroxymethylbilane. 4 Porphobilinogen + H2O <=> Hydroxymethylbilane + 4 Ammonia (R00084, EC 2.5.1.61). Catalysed by hydroxymethylbilane synthase: J450_02875.
* Hydroxymethylbilane <=> Uroporphyrinogen III. Hydroxymethylbilane <=> Uroporphyrinogen III + H2O (R03165, EC 4.2.1.75). Catalysed by uroporphyrinogen-III synthase: J450_02870.
* Uroporphyrinogen III <=> Precorrin 2. 2 S-Adenosyl-L-methionine + Uroporphyrinogen III <=> 2 S-Adenosyl-L-homocysteine + Precorrin 2 (R03194, EC 2.1.1.107). Catalysed by uroporphyrin-III C-methyltransferase: J450_02865.
* 3-Phospho-D-glycerate <=> 3-Phosphonooxypyruvate. 3-Phospho-D-glycerate + NAD+ <=> 3-Phosphonooxypyruvate + NADH + H+ (R01513, EC 1.1.1.95). Catalysed by D-3-phosphoglycerate dehydrogenase / 2-oxoglutarate reductase: J450_09035.
* Glycerone phosphate <=> Methylglyoxal. Glycerone phosphate <=> Methylglyoxal + Orthophosphate (R01016, EC 4.2.3.3). Catalysed by methylglyoxal synthase: mgsA (J450_08695).
* D-Ribose 5-phosphate <=> 5-Phospho-alpha-D-ribose 1-diphosphate. ATP + D-Ribose 5-phosphate <=> AMP + 5-Phospho-alpha-D-ribose 1-diphosphate (R01049, EC 2.7.6.1). Catalysed by ribose-phosphate pyrophosphokinase: J450_00095.
* Glutaconyl-1-CoA <=> Crotonoyl-CoA. Glutaconyl-1-CoA <=> Crotonoyl-CoA + CO2 (R03028, EC 1.3.8.6, 7.2.4.5). Catalysed by carboxybiotin decarboxylase: J450_09255.
* L-Serine <=> O-Acetyl-L-serine. L-Serine + Acetyl-CoA <=> O-Acetyl-L-serine + CoA (R00586, EC 2.3.1.30). Catalysed by serine O-acetyltransferase: J450_05390.
* Hydrogen sulfide + O-Acetyl-L-serine <=> Acetate + L-Cysteine. O-Acetyl-L-serine + Hydrogen sulfide <=> L-Cysteine + Acetate (R00897, EC 2.5.1.47). Catalysed by cysteine synthase: J450_02965.
* L-Serine <=> 5,10-Methylenetetrahydromethanopterin. L-Serine + 5,6,7,8-Tetrahydromethanopterin <=> 5,10-Methylenetetrahydromethanopterin + Glycine + H2O (R09099, EC 2.1.2.1). Catalysed by glycine hydroxymethyltransferase: J450_04200.
* 2-Phospho-D-glycerate <=> 3-Phospho-D-glycerate (R01518, EC 5.4.2.11). Catalysed by 2,3-bisphosphoglycerate-dependent phosphoglycerate mutase: gpmA (J450_02145).
* alpha-D-Glucose 6-phosphate <=> beta-D-Fructose 6-phosphate (R02740, EC 5.3.1.9). Catalysed by glucose-6-phosphate isomerase: J450_03170.
* 4-Hydroxybenzoate <=> Phenol. 4-Hydroxybenzoate <=> Phenol + CO2 (R01238, EC 4.1.1.61). Catalysed by flavin prenyltransferase: J450_00370.
* Formate <=> CO2. Formate + NAD+ <=> H+ + CO2 + NADH (R00519, EC 1.17.1.9). Catalysed by formate dehydrogenase major subunit: J450_03245, J450_03250; formate dehydrogenase iron-sulfur subunit: J450_03255; formate dehydrogenase subunit gamma: J450_03260.
* D-Gluconic acid <=> 6-Phospho-D-gluconate. ATP + D-Gluconic acid <=> ADP + 6-Phospho-D-gluconate (R01737, EC 2.7.1.12). Catalysed by gluconokinase: idnK (J450_08065).
* L-Aspartate 4-semialdehyde <=> (2S,4S)-4-Hydroxy-2,3,4,5-tetrahydrodipicolinate. L-Aspartate 4-semialdehyde + Pyruvate <=> (2S,4S)-4-Hydroxy-2,3,4,5-tetrahydrodipicolinate + H2O (R10147, EC 4.3.3.7). Catalysed by 4-hydroxy-tetrahydrodipicolinate synthase: J450_10920.
* L-2,4-Diaminobutanoate <=> 1,3-Diaminopropane. L-2,4-Diaminobutanoate <=> 1,3-Diaminopropane + CO2 (R07650, EC 4.1.1.86). Catalysed by L-2,4-diaminobutyrate decarboxylase: J450_08500.
* (S)-Allantoin <=> Allantoate. (S)-Allantoin + H2O <=> Allantoate (R02425, EC 3.5.2.5). Catalysed by allantoinase: J450_02325.
* Ammonia <=> L-Glutamine. ATP + L-Glutamate + Ammonia <=> ADP + Orthophosphate + L-Glutamine (R00253, EC 6.3.1.2). Catalysed by glutamine synthetase: glnA (J450_05980).
* (S)-Ureidoglycolate <=> Oxalureate. (S)-Ureidoglycolate + NAD+ <=> Oxalureate + NADH + H+ (R02935, EC 1.1.1.350). Catalysed by ureidoglycolate dehydrogenase (NAD+): J450_02305.
* (S)-Ureidoglycolate <=> Oxalureate. (S)-Ureidoglycolate + NADP+ <=> Oxalureate + NADPH + H+ (R02936, EC 1.1.1.154). Catalysed by ureidoglycolate dehydrogenase (NAD+): J450_02305.
* Allantoate <=> (S)-Ureidoglycine. Allantoate + H2O <=> (S)-Ureidoglycine + Ammonia + CO2 (R02423, EC 3.5.3.9). Catalysed by allantoate deiminase: J450_02280.
* (S)-Ureidoglycine <=> (S)-Ureidoglycolate. (S)-Ureidoglycine + H2O <=> (S)-Ureidoglycolate + Ammonia (R05554, EC 3.5.3.26). Catalysed by (S)-ureidoglycine aminohydrolase: J450_02310.
* 3'-Phosphoadenylyl sulfate <=> Adenylyl sulfate. 3'-Phosphoadenylyl sulfate + H2O <=> Adenylyl sulfate + Orthophosphate (R00508, EC 3.1.3.7). Catalysed by 3'(2'), 5'-bisphosphate nucleotidase: J450_05240.
* O-Succinyl-L-homoserine + Hydrogen sulfide <=> L-Homocysteine + Succinate (R01288, EC 2.5.1.48). Catalysed by cystathionine gamma-synthase: J450_00805.
* Thiosulfate <=> Sulfite. Thiosulfate + Cyanide ion <=> Sulfite + Thiocyanate (R01931, EC 2.8.1.1). Catalysed by thiosulfate sulfurtransferase: J450_03580; thiosulfate sulfurtransferase: J450_10815.
* Thiosulfate <=> Tetrathionate. Tetrathionate + 2 e- <=> 2 Thiosulfate (R10150). Catalysed by tetrathionate reductase subunit B: J450_10185; tetrathionate reductase subunit C: J450_10180.
* Carbamoyl phosphate <=> Ammonia + CO2. ATP + Ammonia + HCO3- <=> ADP + Carbamoyl phosphate + H2O (R00150, EC 2.7.2.2). Catalysed by carbamate kinase: J450_02295.
* D-Glucose 1-phosphate <=> UDP-glucose. UTP + D-Glucose 1-phosphate <=> Diphosphate + UDP-glucose (R00289, EC 2.7.7.9). Catalysed by UTP--glucose-1-phosphate uridylyltransferase: J450_01360.
* O-Phospho-L-serine <=> L-Serine. O-Phospho-L-serine + H2O <=> L-Serine + Orthophosphate (R00582, EC 3.1.3.3). Catalysed by phosphoserine phosphatase: J450_04415.
* Ethanol <=> Acetaldehyde. Ethanol + NAD+ <=> Acetaldehyde + NADH + H+ (R00754, EC 1.1.1.1). Catalysed by acetaldehyde dehydrogenase / alcohol dehydrogenase: J450_02880.
* D-Fructose 1-phosphate <=> Glycerone phosphate. D-Fructose 1-phosphate <=> Glycerone phosphate + D-Glyceraldehyde (R02568, EC 4.1.2.13). Catalysed by fructose-bisphosphate aldolase, class II: J450_03295.
* D-Glucose 1-phosphate <=> alpha-D-Glucose. D-Glucose 1-phosphate + H2O <=> alpha-D-Glucose + Orthophosphate (R00947, EC 3.1.3.10). Catalysed by glucose-1-phosphatase: J450_02995.
* alpha-D-Glucose <=> beta-D-Glucose (R01602, EC 5.1.3.3). Catalysed by aldose 1-epimerase: J450_10370.
* D-Glucono-1,5-lactone <=> D-Gluconic acid. D-Glucono-1,5-lactone + H2O <=> D-Gluconic acid (R01519, EC 3.1.1.17). Catalysed by gluconolactonase: J450_07100.
* Butanal <=> Butanoyl-CoA. Butanal + CoA + NAD+ <=> Butanoyl-CoA + NADH + H+ (R01172, EC 1.2.1.10). Catalysed by acetaldehyde dehydrogenase / alcohol dehydrogenase: J450_02880.
* myo-Inositol <=> 2,4,6/3,5-Pentahydroxycyclohexanone. myo-Inositol + NAD+ <=> 2,4,6/3,5-Pentahydroxycyclohexanone + NADH + H+ (R01183, EC 1.1.1.18). Catalysed by myo-inositol 2-dehydrogenase / D-chiro-inositol 1-dehydrogenase: J450_08140.
* 2,4,6/3,5-Pentahydroxycyclohexanone <=> 3D-3,5/4-Trihydroxycyclohexane-1,2-dione. 2,4,6/3,5-Pentahydroxycyclohexanone <=> 3D-3,5/4-Trihydroxycyclohexane-1,2-dione + H2O (R02782, EC 4.2.1.44). Catalysed by inosose dehydratase: J450_08145.
* 3D-3,5/4-Trihydroxycyclohexane-1,2-dione <=> 5-Deoxy-D-glucuronate. 3D-3,5/4-Trihydroxycyclohexane-1,2-dione + H2O <=> 5-Deoxy-D-glucuronate (R08603, EC 3.7.1.22). Catalysed by 3D-(3,5/4)-trihydroxycyclohexane-1,2-dione acylhydrolase (decyclizing): J450_08150.
* 5-Deoxy-D-glucuronate <=> 2-Deoxy-5-keto-D-gluconic acid (R08503, EC 5.3.1.30). Catalysed by 5-deoxy-glucuronate isomerase: J450_08100.
* 2-Deoxy-5-keto-D-gluconic acid <=> 2-Deoxy-5-keto-D-gluconic acid 6-phosphate. 2-Deoxy-5-keto-D-gluconic acid + ATP <=> 2-Deoxy-5-keto-D-gluconic acid 6-phosphate + ADP (R05661, EC 2.7.1.92). Catalysed by 5-dehydro-2-deoxygluconokinase: J450_08155.
* Benzoyl phosphate <=> Benzoate. Benzoyl phosphate + H2O <=> Benzoate + Orthophosphate (R01421, EC 3.6.1.7). Catalysed by acylphosphatase: J450_09425.
* D-Glucuronate <=> D-Fructuronate (R01482, EC 5.3.1.12). Catalysed by glucuronate isomerase: J450_06650.
* Pyridoxamine <=> Pyridoxal. Pyridoxamine + H2O + Oxygen <=> Pyridoxal + Ammonia + Hydrogen peroxide (R01710, EC 1.4.3.5). Catalysed by pyridoxamine 5'-phosphate oxidase: J450_07265.
* Pyridoxine <=> Pyridoxal. Pyridoxine + Oxygen <=> Pyridoxal + Hydrogen peroxide (R01711, EC 1.4.3.5). Catalysed by pyridoxamine 5'-phosphate oxidase: J450_07265.
* L-Homoserine <=> O-Phospho-L-homoserine. ATP + L-Homoserine <=> ADP + O-Phospho-L-homoserine (R01771, EC 2.7.1.39). Catalysed by homoserine kinase: J450_03220.
* O-Phospho-L-homoserine <=> L-Threonine. O-Phospho-L-homoserine + H2O <=> L-Threonine + Orthophosphate (R01466, EC 4.2.3.1). Catalysed by threonine synthase: J450_08690.
* L-Homoserine <=> L-Aspartate 4-semialdehyde. L-Homoserine + NAD+ <=> L-Aspartate 4-semialdehyde + NADH + H+ (R01773, EC 1.1.1.3). Catalysed by bifunctional aspartokinase / homoserine dehydrogenase 1: thrA.
* L-Homoserine <=> L-Aspartate 4-semialdehyde. L-Homoserine + NADP+ <=> L-Aspartate 4-semialdehyde + NADPH + H+ (R01775, EC 1.1.1.3). Catalysed by bifunctional aspartokinase / homoserine dehydrogenase 1: thrA.
* L-Homoserine <=> O-Succinyl-L-homoserine. Succinyl-CoA + L-Homoserine <=> CoA + O-Succinyl-L-homoserine (R01777, EC 2.3.1.46). Catalysed by homoserine O-acetyltransferase/O-succinyltransferase: J450_02015.
* (S)-Lactaldehyde <=> (S)-Lactate. (S)-Lactaldehyde + NAD+ + H2O <=> (S)-Lactate + NADH + H+ (R01446, EC 1.2.1.22). Catalysed by lactaldehyde dehydrogenase / glycolaldehyde dehydrogenase: J450_07315.
* Trimethylamine N-oxide <=> Trimethylamine. Trimethylamine + 2 Ferricytochrome c + H2O <=> Trimethylamine N-oxide + 2 Ferrocytochrome c + 2 H+ (R02560, EC 1.7.2.3). Catalysed by trimethylamine-N-oxide reductase (cytochrome c): J450_08565; trimethylamine-N-oxide reductase (cytochrome c): J450_00840, J450_00895.
* epsilon-Caprolactone <=> 6-Hydroxyhexanoic acid. epsilon-Caprolactone + H2O <=> 6-Hydroxyhexanoic acid (R03751, EC 3.1.1.17). Catalysed by gluconolactonase: J450_07100.
* 4-Hydroxyphenylacetate <=> 3,4-Dihydroxyphenylacetate. 4-Hydroxyphenylacetate + Oxygen + NADH + H+ <=> 3,4-Dihydroxyphenylacetate + NAD+ + H2O (R02698, EC 1.14.14.9). Catalysed by flavin reductase (NADH): hpaC (J450_03765).
* N-Succinyl-LL-2,6-diaminoheptanedioate <=> LL-2,6-Diaminoheptanedioate. N-Succinyl-LL-2,6-diaminoheptanedioate + H2O <=> Succinate + LL-2,6-Diaminoheptanedioate (R02734, EC 3.5.1.18). Catalysed by succinyl-diaminopimelate desuccinylase: J450_05745.
* LL-2,6-Diaminoheptanedioate <=> meso-2,6-Diaminoheptanedioate (R02735, EC 5.1.1.7). Catalysed by diaminopimelate epimerase: dapF (J450_07580).
* meso-2,6-Diaminoheptanedioate <=> L-Lysine. meso-2,6-Diaminoheptanedioate <=> L-Lysine + CO2 (R00451, EC 4.1.1.20). Catalysed by diaminopimelate decarboxylase: J450_06415.
* L-Fucose <=> L-Fuculose (R03163, EC 5.3.1.25, 5.3.1.3). Catalysed by L-fucose/D-arabinose isomerase: fucI (J450_07360).
* L-Fuculose <=> L-Fuculose 1-phosphate. ATP + L-Fuculose <=> ADP + L-Fuculose 1-phosphate (R03241, EC 2.7.1.51). Catalysed by L-fuculokinase: J450_07355.
* L-Fuculose 1-phosphate <=> (S)-Lactaldehyde + Glycerone phosphate. L-Fuculose 1-phosphate <=> Glycerone phosphate + (S)-Lactaldehyde (R02262, EC 4.1.2.17). Catalysed by L-fuculose-phosphate aldolase: J450_07345.
* D-Fructose <=> D-Fructose 1-phosphate. Protein N(pi)-phospho-L-histidine + D-Fructose <=> Protein histidine + D-Fructose 1-phosphate (R03232, EC 2.7.1.202). Catalysed by fructose PTS system EIIBC or EIIC component: J450_11755.
* O-Phospho-L-serine <=> 3-Phosphonooxypyruvate. O-Phospho-L-serine + 2-Oxoglutarate <=> 3-Phosphonooxypyruvate + L-Glutamate (R04173, EC 2.6.1.52). Catalysed by phosphoserine aminotransferase: J450_00200.
* 2,3,4,5-Tetrahydrodipicolinate <=> (2S,4S)-4-Hydroxy-2,3,4,5-tetrahydrodipicolinate. 2,3,4,5-Tetrahydrodipicolinate + NAD+ + H2O <=> (2S,4S)-4-Hydroxy-2,3,4,5-tetrahydrodipicolinate + NADH + H+ (R04198, EC 1.17.1.8). Catalysed by 4-hydroxy-tetrahydrodipicolinate reductase: J450_00810.
* 2,3,4,5-Tetrahydrodipicolinate <=> (2S,4S)-4-Hydroxy-2,3,4,5-tetrahydrodipicolinate. 2,3,4,5-Tetrahydrodipicolinate + NADP+ + H2O <=> (2S,4S)-4-Hydroxy-2,3,4,5-tetrahydrodipicolinate + NADPH + H+ (R04199, EC 1.17.1.8). Catalysed by 4-hydroxy-tetrahydrodipicolinate reductase: J450_00810.
* 2,3,4,5-Tetrahydrodipicolinate <=> N-Succinyl-2-L-amino-6-oxoheptanedioate. Succinyl-CoA + 2,3,4,5-Tetrahydrodipicolinate + H2O <=> CoA + N-Succinyl-2-L-amino-6-oxoheptanedioate (R04365, EC 2.3.1.117). Catalysed by 2,3,4,5-tetrahydropyridine-2,6-dicarboxylate N-succinyltransferase: dapD (J450_08250).
* N-Succinyl-LL-2,6-diaminoheptanedioate <=> N-Succinyl-2-L-amino-6-oxoheptanedioate. N-Succinyl-LL-2,6-diaminoheptanedioate + 2-Oxoglutarate <=> N-Succinyl-2-L-amino-6-oxoheptanedioate + L-Glutamate (R04475, EC 2.6.1.17). Catalysed by acetylornithine/N-succinyldiaminopimelate aminotransferase: J450_03025.
* trans-3-Chloro-2-propene-1-ol <=> trans-3-Chloroallyl aldehyde. trans-3-Chloro-2-propene-1-ol + NAD+ <=> trans-3-Chloroallyl aldehyde + NADH + H+ (R05233, EC 1.1.1.1). Catalysed by acetaldehyde dehydrogenase / alcohol dehydrogenase: J450_02880.
* cis-3-Chloro-2-propene-1-ol <=> cis-3-Chloroallyl aldehyde. cis-3-Chloro-2-propene-1-ol + NAD+ <=> cis-3-Chloroallyl aldehyde + NADH + H+ (R05234, EC 1.1.1.1). Catalysed by acetaldehyde dehydrogenase / alcohol dehydrogenase: J450_02880.
* Biuret <=> Urea-1-carboxylate. Biuret + H2O <=> Urea-1-carboxylate + Ammonia (R05563, EC 3.5.1.84). Catalysed by biuret amidohydrolase: J450_04800.
* D-Mannonate <=> 2-Dehydro-3-deoxy-D-gluconate. D-Mannonate <=> 2-Dehydro-3-deoxy-D-gluconate + H2O (R05606, EC 4.2.1.8). Catalysed by mannonate dehydratase: J450_06620.
* 1-Hydroxymethylnaphthalene <=> 1-Naphthaldehyde. 1-Hydroxymethylnaphthalene + NAD+ <=> 1-Naphthaldehyde + NADH + H+ (R06917, EC 1.1.1.1). Catalysed by acetaldehyde dehydrogenase / alcohol dehydrogenase: J450_02880.
* (2-Naphthyl)methanol <=> 2-Naphthaldehyde. (2-Naphthyl)methanol + NAD+ <=> 2-Naphthaldehyde + NADH + H+ (R06927, EC 1.1.1.1). Catalysed by acetaldehyde dehydrogenase / alcohol dehydrogenase: J450_02880.
* 1D-chiro-Inositol <=> 1-Keto-D-chiro-inositol. 1D-chiro-Inositol + NAD+ <=> 1-Keto-D-chiro-inositol + NADH + H+ (R09951, EC 1.1.1.369). Catalysed by myo-inositol 2-dehydrogenase / D-chiro-inositol 1-dehydrogenase: J450_08140.

[Other genes on the map]
* fucU (J450_07350): L-fucose mutarotase [K02431; EC 5.1.3.29]
* J450_07775: pentahemic [K03532]
* J450_08560: cytochrome [K03532]
* J450_08570: molecular chaperone TorD [K03533]
* J450_11490: 2Fe-2S ferredoxin [K04755]
* J450_00900: cytochrome [K07821]

[Modules complete in this genome]
* Pentose phosphate pathway (Pentose phosphate cycle) (M00004)
* Pentose phosphate pathway, oxidative phase, glucose-6P => ribulose-5P (M00006)
* Pentose phosphate pathway, non-oxidative phase, fructose-6P => ribose-5P (M00007)
* Ascorbate degradation, ascorbate => D-xylulose-5P (M00550)
* Phosphate acetyltransferase-acetate kinase pathway, acetyl-CoA => acetate (M00579)
* CAM (Crassulacean acid metabolism), dark (M00168)

[Related pathways]
* Glycolysis / Gluconeogenesis; Citrate cycle (TCA cycle); Pentose phosphate pathway; Fructose and mannose metabolism; Ascorbate and aldarate metabolism; Purine metabolism; Glycine, serine and threonine metabolism; Lysine biosynthesis; Lysine degradation; Tyrosine metabolism; Phenylalanine metabolism; Inositol phosphate metabolism; Pyruvate metabolism; Chloroalkane and chloroalkene degradation; Naphthalene degradation; Aminobenzoate degradation; Glyoxylate and dicarboxylate metabolism; Methane metabolism; Vitamin B6 metabolism; Nicotinate and nicotinamide metabolism; Nitrogen metabolism; Sulfur metabolism
